A KEGG organism pathway
Organism: Borrelia hermsii CC1 (Prokaryotes > Bacteria > Spirochaetota > Borrelia)
The steps and any description are KEGG's general ones. This genome's genes are matched to them by orthology.
Only part of this genome's gene assignments is listed here.

Reactions:
Acetoacetyl-CoA + Acetyl-CoA => (S)-3-Hydroxy-3-methylglutaryl-CoA. (S)-3-Hydroxy-3-methylglutaryl-CoA + CoA <=> Acetyl-CoA + H2O + Acetoacetyl-CoA (R01978, EC 2.3.3.10). Catalysed by hydroxymethylglutaryl-CoA synthase: L283_03425.

This pathway is Butanoate metabolism - Borrelia hermsii CC1.
KEGG pathway bhi00650
Class: Metabolism > Carbohydrate metabolism
